One subsystem of Shen2019 (dwgoblue/SCOOTI), a genome-scale metabolic model of Homo sapiens: 9 reactions and 15 genes.

reaction | equation | compartment | EC | gene rule | PMID
cis-2-Methyl-5-isopropylhexa-2,5-dienoyl-CoA hydro-lyase (m) | cis-2-Methyl-5-isopropylhexa-2,5-dienoyl-CoA + H2O ⇌ 3-Hydroxy-2,6-dimethyl-5-methylene-heptanoyl-CoA | mitochondrion | 4.2.1.17 | (HADHA and HADHB) or AUH | -
trans-2-Methyl-5-isopropylhexa-2,5-dienoyl-CoA hydro-lyase (m) | H2O + trans-2-Methyl-5-isopropylhexa-2,5-dienoyl-CoA ⇌ 3-Hydroxy-2,6-dimethyl-5-methylene-heptanoyl-CoA | mitochondrion | 4.2.1.17 | AUH or (HADHA and HADHB) | -
cis-2-Methyl-5-isopropylhexa-2,5-dienoyl-CoA hydro-lyase (x) | cis-2-Methyl-5-isopropylhexa-2,5-dienoyl-CoA + H2O ⇌ 3-Hydroxy-2,6-dimethyl-5-methylene-heptanoyl-CoA | peroxisome | 4.2.1.17 | ECH1 or EHHADH | -
trans-2-Methyl-5-isopropylhexa-2,5-dienoyl-CoA hydro-lyase (x) | H2O + trans-2-Methyl-5-isopropylhexa-2,5-dienoyl-CoA ⇌ 3-Hydroxy-2,6-dimethyl-5-methylene-heptanoyl-CoA | peroxisome | 4.2.1.17 | ECH1 or EHHADH | -
cytochrome P450 2C9 | H+ + Limonene + NADPH + O2 → (E)-carveol + H2O + NADP+ | cytosol | - | CYP2C9 or CYP2C19 | -
cytochrome P450 2C9 | H+ + Limonene + NADPH + O2 → H2O + NADP+ + Perillyl alcohol | cytosol | 1.14.13.49 | CYP2C9 or CYP2C19 | -
cytochrome P450 2C9 | (+)-alpha-Pinene + H+ + NADPH + O2 → alpha-Pinene-oxide + H2O + NADP+ | cytosol | - | CYP2C9 or CYP2C19 | -
Perillyl aldehyde:NAD+ oxidoreductase | H2O + NAD+ + Perillyl aldehyde → 2 H+ + NADH + Perillic acid | cytosol | 1.2.1.3 | ALDH1A2 or ALDH7A1 or ALDH1A1 or ALDH3A2 or ALDH1A2 or ALDH9A1 or ALDH1A2 | -
Perillyl aldehyde:NAD+ oxidoreductase (m) | H2O + NAD+ + Perillyl aldehyde → 2 H+ + NADH + Perillic acid | mitochondrion | 1.2.1.3 | ALDH4A1 or ALDH2 or ALDH4A1 or ALDH1B1 | -

Genes: HADHA, HADHB, AUH, ECH1, EHHADH, CYP2C9, CYP2C19, ALDH1A2, ALDH7A1, ALDH1A1, ALDH3A2, ALDH9A1, ALDH4A1, ALDH2, ALDH1B1

Subsystem: Limonene and pinene degradation